One subsystem of bin89.mdl (vicru93/Community-scale-metabolic-modelling-in-AD), a genome-scale metabolic model of an organism or community that the file does not name: 63 reactions and 77 genes.
The model file names no subsystems; reactions are grouped by the subsystem or pathway that their identifiers have in BiGG, VMH, KEGG or MetaCyc, so a group may be only a fragment of its pathway.

1. XTP pyrophosphohydrolase, EC 3.6.1.19, 3.6.1.-, 3.6.1.66
   H2O + XTP -> PPi + 2 H+ + XMP  (cytosol)
   Genes: bin89.fa_assembly.RAST.CDS.1499

2. Xanthosine-5'-phosphate:L-glutamine amido-ligase (AMP-forming), EC 6.3.5.2
   H2O + ATP + L-Glutamine + XMP -> PPi + AMP + L-Glutamate + 3 H+ + GMP  (cytosol)
   Genes: bin89.fa_assembly.RAST.CDS.2223 or bin89.fa_assembly.RAST.CDS.2223

3. inosine-5'-phosphate:NADP+ oxidoreductase (aminating), EC 1.7.1.7, 1.6.6.8
   NADPH + 2 H+ + GMP -> NADP + NH3 + IMP  (cytosol)
   Genes: bin89.fa_assembly.RAST.CDS.2864_mRNA and bin89.fa_assembly.RAST.CDS.2864

4. IMP:L-aspartate ligase (GDP-forming), EC 6.3.4.4
   GTP + L-Aspartate + IMP -> Phosphate + GDP + 2 H+ + Adenylosuccinate  (cytosol)
   Genes: bin89.fa_assembly.RAST.CDS.51_mRNA and bin89.fa_assembly.RAST.CDS.51

5. N6-(1,2-dicarboxyethyl)AMP AMP-lyase (fumarate-forming), EC 4.3.2.2
   Adenylosuccinate <-> AMP + Fumarate  (cytosol)
   Genes: bin89.fa_assembly.RAST.CDS.1457 or bin89.fa_assembly.RAST.CDS.1457

6. 1-(5'-Phosphoribosyl)-5-amino-4-(N-succinocarboxamide)-imidazole AMP-lyase, EC 4.3.2.2
   SAICAR <-> H+ + Fumarate + AICAR  (cytosol)
   Genes: bin89.fa_assembly.RAST.CDS.1457

7. 10-Formyltetrahydrofolate:5'-phosphoribosyl-5-amino-4-imidazolecarboxamide formyltransferase, EC 2.1.2.3
   10-Formyltetrahydrofolate + AICAR <-> Tetrahydrofolate + FAICAR  (cytosol)
   Genes: bin89.fa_assembly.RAST.CDS.2896

8. IMP 1,2-hydrolase (decyclizing), EC 2.1.2.3, 3.5.4.10
   H2O + IMP <-> FAICAR  (cytosol)
   Genes: bin89.fa_assembly.RAST.CDS.2896

9. Inosine 5'-monophosphate phosphohydrolase, EC 3.1.3.5, 3.1.3.99
   H2O + IMP -> Phosphate + Inosine  (cytosol)
   Genes: (bin89.fa_assembly.RAST.CDS.171 and bin89.fa_assembly.RAST.CDS.171_mRNA) or (bin89.fa_assembly.RAST.CDS.1715_mRNA and bin89.fa_assembly.RAST.CDS.1715) or (bin89.fa_assembly.RAST.CDS.195 and bin89.fa_assembly.RAST.CDS.195_mRNA)

10. inosine:phosphate alpha-D-ribosyltransferase, EC 2.4.2.1, 2.4.2.15
   Phosphate + Inosine <-> HYXN + Ribose 1-phosphate  (cytosol)
   Genes: bin89.fa_assembly.RAST.CDS.1764 and bin89.fa_assembly.RAST.CDS.728 and bin89.fa_assembly.RAST.CDS.1764_mRNA and bin89.fa_assembly.RAST.CDS.2214_mRNA and bin89.fa_assembly.RAST.CDS.2214 and bin89.fa_assembly.RAST.CDS.728_mRNA

11. IMP:diphosphate phospho-D-ribosyltransferase, EC 2.4.2.8
   PRPP + HYXN -> PPi + H+ + IMP  (cytosol)
   Genes: bin89.fa_assembly.RAST.CDS.1934 and bin89.fa_assembly.RAST.CDS.1934_mRNA

12. hypoxanthine:NAD+ oxidoreductase, EC 1.17.1.4
   H2O + NAD + HYXN <-> NADH + H+ + XAN  (cytosol)
   Genes: bin89.fa_assembly.RAST.CDS.2563 and bin89.fa_assembly.RAST.CDS.419_mRNA and bin89.fa_assembly.RAST.CDS.2564 and bin89.fa_assembly.RAST.CDS.668_mRNA and bin89.fa_assembly.RAST.CDS.419 and bin89.fa_assembly.RAST.CDS.668 and bin89.fa_assembly.RAST.CDS.2564_mRNA

13. xanthine:NAD+ oxidoreductase, EC 1.17.1.4, 1.1.1.204
   H2O + NAD + XAN -> NADH + H+ + Urate  (cytosol)
   Genes: bin89.fa_assembly.RAST.CDS.2563 and bin89.fa_assembly.RAST.CDS.419_mRNA and bin89.fa_assembly.RAST.CDS.2564 and bin89.fa_assembly.RAST.CDS.668_mRNA and bin89.fa_assembly.RAST.CDS.419 and bin89.fa_assembly.RAST.CDS.668 and bin89.fa_assembly.RAST.CDS.2564_mRNA

14. Urate:oxygen oxidoreductase, EC 1.7.3.3
   H2O + O2 + Urate -> H2O2 + 5-Hydroxyisourate  (cytosol)

15. Xanthosine:orthophosphate ribosyltransferase, EC 2.4.2.-, 2.4.2.1
   Phosphate + Xanthosine <-> XAN + Ribose 1-phosphate  (cytosol)
   Genes: bin89.fa_assembly.RAST.CDS.1764 and bin89.fa_assembly.RAST.CDS.728 and bin89.fa_assembly.RAST.CDS.1764_mRNA and bin89.fa_assembly.RAST.CDS.2214_mRNA and bin89.fa_assembly.RAST.CDS.2214 and bin89.fa_assembly.RAST.CDS.728_mRNA

16. guanosine:phosphate alpha-D-ribosyltransferase, EC 2.4.2.1, 2.4.2.15
   Phosphate + Guanosine <-> Guanine + Ribose 1-phosphate  (cytosol)
   Genes: bin89.fa_assembly.RAST.CDS.1764 and bin89.fa_assembly.RAST.CDS.728 and bin89.fa_assembly.RAST.CDS.1764_mRNA and bin89.fa_assembly.RAST.CDS.2214_mRNA and bin89.fa_assembly.RAST.CDS.2214 and bin89.fa_assembly.RAST.CDS.728_mRNA

17. GMP:diphosphate 5-phospho-alpha-D-ribosyltransferase, EC 2.4.2.22, 2.4.2.7, 2.4.2.8
   PRPP + Guanine -> PPi + H+ + GMP  (cytosol)
   Genes: bin89.fa_assembly.RAST.CDS.1934 and bin89.fa_assembly.RAST.CDS.1934_mRNA

18. Guanosine 5'-monophosphate phosphohydrolase, EC 3.1.3.5
   H2O + GMP -> Phosphate + Guanosine  (cytosol)
   Genes: (bin89.fa_assembly.RAST.CDS.171 and bin89.fa_assembly.RAST.CDS.171_mRNA) or (bin89.fa_assembly.RAST.CDS.1715_mRNA and bin89.fa_assembly.RAST.CDS.1715) or (bin89.fa_assembly.RAST.CDS.195 and bin89.fa_assembly.RAST.CDS.195_mRNA)

19. ATP:GMP phosphotransferase, EC 2.7.4.8
   ATP + H+ + GMP <-> ADP + GDP  (cytosol)
   Genes: bin89.fa_assembly.RAST.CDS.1172 and bin89.fa_assembly.RAST.CDS.1172_mRNA

20. Deoxyguanosine:orthophosphate ribosyltransferase, EC 2.4.2.1, 2.4.2.4
   Phosphate + Deoxyguanosine <-> Guanine + deoxyribose-1-phosphate  (cytosol)
   Genes: bin89.fa_assembly.RAST.CDS.1764 and bin89.fa_assembly.RAST.CDS.728 and bin89.fa_assembly.RAST.CDS.1764_mRNA and bin89.fa_assembly.RAST.CDS.2214_mRNA and bin89.fa_assembly.RAST.CDS.2214 and bin89.fa_assembly.RAST.CDS.728_mRNA

21. Guanine aminohydrolase, EC 3.5.4.3
   H2O + H+ + Guanine -> NH3 + XAN  (cytosol)
   Genes: bin89.fa_assembly.RAST.CDS.2891 and bin89.fa_assembly.RAST.CDS.2891_mRNA

22. Deoxyadenosine:orthophosphate ribosyltransferase, EC 2.4.2.1
   Phosphate + Deoxyadenosine <-> Adenine + deoxyribose-1-phosphate  (cytosol)
   Genes: bin89.fa_assembly.RAST.CDS.1764 and bin89.fa_assembly.RAST.CDS.728 and bin89.fa_assembly.RAST.CDS.1764_mRNA and bin89.fa_assembly.RAST.CDS.2214_mRNA and bin89.fa_assembly.RAST.CDS.2214 and bin89.fa_assembly.RAST.CDS.728_mRNA

23. Adenine aminohydrolase, EC 3.5.4.2
   H2O + H+ + Adenine -> NH3 + HYXN  (cytosol)
   Genes: bin89.fa_assembly.RAST.CDS.357_mRNA and bin89.fa_assembly.RAST.CDS.357

24. Deoxyinosine:orthophosphate ribosyltransferase, EC 2.4.2.1, 2.4.2.4
   Phosphate + Deoxyinosine <-> HYXN + deoxyribose-1-phosphate  (cytosol)
   Genes: bin89.fa_assembly.RAST.CDS.1764 and bin89.fa_assembly.RAST.CDS.728 and bin89.fa_assembly.RAST.CDS.1764_mRNA and bin89.fa_assembly.RAST.CDS.2214_mRNA and bin89.fa_assembly.RAST.CDS.2214 and bin89.fa_assembly.RAST.CDS.728_mRNA

25. AMP phosphoribohydrolase, EC 3.2.2.4
   H2O + AMP <-> ribose-5-phosphate + Adenine  (cytosol)
   Genes: bin89.fa_assembly.RAST.CDS.2168 and bin89.fa_assembly.RAST.CDS.2168_mRNA

26. Adenosine:phosphate alpha-D-ribosyltransferase, EC 2.4.2.1
   Phosphate + Adenosine <-> Adenine + Ribose 1-phosphate  (cytosol)
   Genes: bin89.fa_assembly.RAST.CDS.1764 and bin89.fa_assembly.RAST.CDS.728 and bin89.fa_assembly.RAST.CDS.1764_mRNA and bin89.fa_assembly.RAST.CDS.2214_mRNA and bin89.fa_assembly.RAST.CDS.2214 and bin89.fa_assembly.RAST.CDS.728_mRNA

27. Xanthosine 5'-phosphate phosphohydrolase, EC 3.1.3.5
   H2O + XMP -> Phosphate + Xanthosine  (cytosol)
   Genes: (bin89.fa_assembly.RAST.CDS.171 and bin89.fa_assembly.RAST.CDS.171_mRNA) or (bin89.fa_assembly.RAST.CDS.1715_mRNA and bin89.fa_assembly.RAST.CDS.1715) or (bin89.fa_assembly.RAST.CDS.195 and bin89.fa_assembly.RAST.CDS.195_mRNA)

28. IMP:NAD+ oxidoreductase, EC 1.1.1.205
   NADH + H+ + XMP -> H2O + NAD + IMP  (cytosol)
   Genes: bin89.fa_assembly.RAST.CDS.585 and bin89.fa_assembly.RAST.CDS.3126

29. guanosine-3',5'-bis(diphosphate) 3'-diphosphohydrolase, EC 3.1.7.2
   H2O + Guanosine 3',5'-bis(diphosphate) -> PPi + GDP  (cytosol)
   Genes: bin89.fa_assembly.RAST.CDS.1907 and bin89.fa_assembly.RAST.CDS.48

30. Inosine 5'-triphosphate pyrophosphohydrolase, EC 3.6.1.-, 3.6.1.19, 3.6.1.8
   H2O + ITP -> PPi + 2 H+ + IMP  (cytosol)
   Genes: bin89.fa_assembly.RAST.CDS.1499

31. ATP:AMP phosphotransferase, EC 2.7.4.3
   ATP + AMP + H+ <-> 2 ADP  (cytosol)
   Genes: bin89.fa_assembly.RAST.CDS.1933_mRNA and bin89.fa_assembly.RAST.CDS.1933

32. dGTP:pyruvate 2-O-phosphotransferase, EC 2.7.1.40
   Pyruvate + dGTP <-> Phosphoenolpyruvate + H+ + dGDP  (cytosol)
   Genes: bin89.fa_assembly.RAST.CDS.817_mRNA and bin89.fa_assembly.RAST.CDS.817

33. dATP:pyruvate 2-O-phosphotransferase, EC 2.7.1.40
   Pyruvate + dATP <-> Phosphoenolpyruvate + H+ + dADP  (cytosol)
   Genes: bin89.fa_assembly.RAST.CDS.817_mRNA and bin89.fa_assembly.RAST.CDS.817

34. ATP:dAMP phosphotransferase, EC 2.7.4.3, 2.7.4.11
   ATP + H+ + dAMP <-> ADP + dADP  (cytosol)
   Genes: bin89.fa_assembly.RAST.CDS.1933_mRNA and bin89.fa_assembly.RAST.CDS.1933

35. ATP:(d)GMP phosphotransferase, EC 2.7.4.12, 2.7.4.8
   ATP + H+ + dGMP <-> ADP + dGDP  (cytosol)
   Genes: bin89.fa_assembly.RAST.CDS.1172 and bin89.fa_assembly.RAST.CDS.1172_mRNA

36. 5-phosphoribosylamine:diphosphate phospho-alpha-D-ribosyltransferase (glutamate-amidating), EC 2.4.2.14
   H2O + L-Glutamine + PRPP -> PPi + L-Glutamate + H+ + 5-Phosphoribosylamine  (cytosol)
   Genes: bin89.fa_assembly.RAST.CDS.499 and bin89.fa_assembly.RAST.CDS.499_mRNA

37. 5-Phospho-D-ribosylamine:glycine ligase (ADP-forming), EC 6.3.4.13
   ATP + Glycine + 5-Phosphoribosylamine -> ADP + Phosphate + H+ + GAR  (cytosol)
   Genes: bin89.fa_assembly.RAST.CDS.715 and bin89.fa_assembly.RAST.CDS.715_mRNA

38. Adenosine 5'-monophosphate phosphohydrolase, EC 3.1.3.5
   H2O + AMP -> Phosphate + Adenosine  (cytosol)
   Genes: (bin89.fa_assembly.RAST.CDS.171 and bin89.fa_assembly.RAST.CDS.171_mRNA) or (bin89.fa_assembly.RAST.CDS.1715_mRNA and bin89.fa_assembly.RAST.CDS.1715)

39. 5-carboxyamino-1-(5-phospho-D-ribosyl)imidazole carboxymutase, EC 5.4.99.18
   5-phosphoribosyl-5-carboxyaminoimidazole <-> 5'-Phosphoribosyl-4-carboxy-5-aminoimidazole  (cytosol)
   Genes: bin89.fa_assembly.RAST.CDS.1935_mRNA and bin89.fa_assembly.RAST.CDS.1935

40. 1-(5-Phosphoribosyl)-5-amino-4-carboxyimidazole:L-aspartate ligase (ADP-forming), EC 6.3.2.6
   ATP + L-Aspartate + 5'-Phosphoribosyl-4-carboxy-5-aminoimidazole -> ADP + Phosphate + H+ + SAICAR  (cytosol)
   Genes: bin89.fa_assembly.RAST.CDS.730 and bin89.fa_assembly.RAST.CDS.730_mRNA

41. ATP:sulfate adenylyltransferase, EC 2.7.7.4
   ATP + Sulfate <-> PPi + APS  (cytosol)
   Genes: bin89.fa_assembly.RAST.CDS.279 and bin89.fa_assembly.RAST.CDS.279_mRNA and bin89.fa_assembly.RAST.CDS.610_mRNA and bin89.fa_assembly.RAST.CDS.611_mRNA and bin89.fa_assembly.RAST.CDS.611 and bin89.fa_assembly.RAST.CDS.610

42. ATP:adenylylsulfate 3'-phosphotransferase, EC 2.7.1.25
   ATP + APS -> ADP + 3-phosphoadenylylsulfate + H+  (cytosol)
   Genes: (bin89.fa_assembly.RAST.CDS.611_mRNA and bin89.fa_assembly.RAST.CDS.611 and bin89.fa_assembly.RAST.CDS.279_mRNA and bin89.fa_assembly.RAST.CDS.279) or (bin89.fa_assembly.RAST.CDS.609 and bin89.fa_assembly.RAST.CDS.609_mRNA)

43. GTP:pyruvate 2-O-phosphotransferase, EC 2.7.1.40
   Pyruvate + GTP -> GDP + Phosphoenolpyruvate + H+  (cytosol)
   Genes: bin89.fa_assembly.RAST.CDS.817_mRNA and bin89.fa_assembly.RAST.CDS.817

44. ATP:GTP 3'-diphosphotransferase, EC 2.7.6.5
   ATP + GTP -> AMP + 2 H+ + Guanosine 5'-triphosphate,3'-diphosphate  (cytosol)
   Genes: bin89.fa_assembly.RAST.CDS.1907 and bin89.fa_assembly.RAST.CDS.48

45. ATP diphosphate-lyase (cyclizing; 3',5'-cyclic-AMP-forming), EC 4.6.1.1
   ATP -> PPi + H+ + cAMP  (cytosol)
   Genes: bin89.fa_assembly.RAST.CDS.713 and bin89.fa_assembly.RAST.CDS.713_mRNA

46. GTP phosphohydrolase (vesicle-releasing), EC 3.6.1.15, 3.6.5.1, 3.6.5.5, 3.6.5.6, 3.6.5.2, 3.6.5.4, 3.6.1.5, 3.6.5.3
   H2O + GTP -> Phosphate + GDP + H+  (cytosol)
   Genes: bin89.fa_assembly.RAST.CDS.378 and bin89.fa_assembly.RAST.CDS.378_mRNA

47. 2'-Deoxyguanosine 5'-triphosphate diphosphohydrolase, EC 3.6.1.19, 3.6.1.-
   H2O + dGTP -> PPi + 2 H+ + dGMP  (cytosol)
   Genes: bin89.fa_assembly.RAST.CDS.2140_mRNA and bin89.fa_assembly.RAST.CDS.2140

48. 2'-Deoxyguanosine 5'-monophosphate phosphohydrolase, EC 3.1.3.5
   H2O + dGMP -> Phosphate + Deoxyguanosine  (cytosol)
   Genes: (bin89.fa_assembly.RAST.CDS.171 and bin89.fa_assembly.RAST.CDS.171_mRNA) or (bin89.fa_assembly.RAST.CDS.1715_mRNA and bin89.fa_assembly.RAST.CDS.1715) or (bin89.fa_assembly.RAST.CDS.195 and bin89.fa_assembly.RAST.CDS.195_mRNA)

49. ATP:deoxyguanosine 5'-phosphotransferase, EC 2.7.1.113
   ATP + Deoxyguanosine -> ADP + H+ + dGMP  (cytosol)

50. 5'-Phosphoribosylformylglycinamide:L-glutamine amido-ligase (ADP-forming), EC 6.3.5.3
   H2O + ATP + L-Glutamine + N-Formyl-GAR -> ADP + Phosphate + L-Glutamate + H+ + 5'-Phosphoribosylformylglycinamidine  (cytosol)
   Genes: bin89.fa_assembly.RAST.CDS.841

51. 2-(Formamido)-N1-(5-phosphoribosyl)acetamidine cyclo-ligase (ADP-forming), EC 6.3.3.1
   ATP + 5'-Phosphoribosylformylglycinamidine -> ADP + Phosphate + H+ + AIR  (cytosol)
   Genes: bin89.fa_assembly.RAST.CDS.2155 and bin89.fa_assembly.RAST.CDS.2155_mRNA

52. GTP diphosphohydrolase (diphosphate-forming), EC 3.6.1.19, 3.6.1.8
   H2O + GTP -> PPi + 2 H+ + GMP  (cytosol)
   Genes: bin89.fa_assembly.RAST.CDS.2140_mRNA and bin89.fa_assembly.RAST.CDS.2140

53. 2'-Deoxyguanosine 5'-diphosphate:oxidized-thioredoxin 2'-oxidoreductase, EC 1.17.4.1
   GDP + trdrd -> H2O + dGDP + trdox  (cytosol)
   Genes: bin89.fa_assembly.RAST.CDS.1762 and bin89.fa_assembly.RAST.CDS.1328 and bin89.fa_assembly.RAST.CDS.1781 and bin89.fa_assembly.RAST.CDS.1327 and bin89.fa_assembly.RAST.CDS.2374

54. ATP:carbamate phosphotransferase, EC 2.7.2.2
   ATP + CO2 + NH3 <-> ADP + 2 H+ + Carbamoylphosphate  (cytosol)
   Genes: bin89.fa_assembly.RAST.CDS.1941 and bin89.fa_assembly.RAST.CDS.1941_mRNA

55. ATP diphosphohydrolase (diphosphate-forming), EC 3.6.1.8
   H2O + ATP -> PPi + AMP + 2 H+  (cytosol)
   Genes: bin89.fa_assembly.RAST.CDS.2140_mRNA and bin89.fa_assembly.RAST.CDS.2140

56. 2'-Deoxyinosine-5'-triphosphate pyrophosphohydrolase, EC 3.6.1.19, 3.6.1.-
   H2O + dITP -> PPi + 2 H+ + dIMP  (cytosol)
   Genes: bin89.fa_assembly.RAST.CDS.1499

57. rxn04457
   5-Hydroxy-2-oxo-4-ureido-2,5-dihydro-1H-imidazole-5-carboxylate -> CO2 + (R)-Allantoin  (cytosol)

58. ATP hydrolysis, EC 3.6.4.12, 3.6.3.51, 3.6.3.6, 3.6.1.8, 3.6.3.28, 3.6.3.40, 3.6.3.41, 3.6.3.55, 3.6.3.1, 3.6.3.44, 3.6.3.53, 3.6.4.2, 3.6.4.13, 3.6.1.3, 3.6.4.3, 3.6.4.8, 3.6.3.29, 3.6.3.43, 3.6.3.46, 3.6.3.5, 3.6.4.7, 3.6.3.16, 3.6.3.23, 3.6.3.14, 3.6.3.52, 3.6.3.54, 3.6.4.11, 3.6.4.9, 3.6.3.31, 3.6.3.15, 3.6.3.49, 3.6.3.27, 3.6.3.32, 3.6.1.15, 3.6.4.5, 3.6.3.21, 3.6.3.36, 3.6.3.22, 3.6.3.48, 3.6.3.19, 3.6.3.35, 3.6.3.17, 3.6.3.4, 3.6.3.8, 3.6.3.12, 3.6.3.25, 3.6.3.26, 3.6.3.39, 3.6.3.10, 3.6.3.33, 3.6.3.37, 3.6.3.2, 3.6.3.7, 3.6.3.38, 3.6.4.6, 3.6.4.1, 3.6.3.24, 3.6.3.3, 3.6.3.50, 3.6.3.42, 3.6.3.20, 3.6.3.18, 3.6.4.10, 3.6.3.11, 3.6.3.34, 3.6.3.9, 3.6.3.30, 3.6.3.47, 3.6.4.4, 3.6.1.5
   ATP + H2O -> ADP + Phosphate + H+  (cytosol)

59. Allantoate amidinohydrolase, EC 3.5.3.4
   Allantoate + H2O -> Ureidoglycolate + Urea  (cytosol)

60. (S)-ureidoglycolate urea-lyase (glyoxylate-forming), EC 4.3.2.3
   Ureidoglycolate -> Glyoxalate + Urea  (cytosol)

61. ATP:GDP phosphotransferase, EC 2.7.4.6
   ATP + GDP -> ADP + GTP  (cytosol)

62. 2'-Deoxyadenosine 5'-monophosphate phosphohydrolase, EC 3.1.3.5
   H2O + dAMP -> Phosphate + Deoxyadenosine  (cytosol)
   Genes: (bin89.fa_assembly.RAST.CDS.171 and bin89.fa_assembly.RAST.CDS.171_mRNA) or (bin89.fa_assembly.RAST.CDS.1715_mRNA and bin89.fa_assembly.RAST.CDS.1715) or (bin89.fa_assembly.RAST.CDS.195 and bin89.fa_assembly.RAST.CDS.195_mRNA)

63. ATP:deoxyadenosine 5'-phosphotransferase, EC 2.7.1.76
   ATP + Deoxyadenosine -> ADP + H+ + dAMP  (cytosol)

Genes: bin89.fa_assembly.RAST.CDS.1934, bin89.fa_assembly.RAST.CDS.1934_mRNA, bin89.fa_assembly.RAST.CDS.1764, bin89.fa_assembly.RAST.CDS.728, bin89.fa_assembly.RAST.CDS.1764_mRNA, bin89.fa_assembly.RAST.CDS.2214_mRNA, bin89.fa_assembly.RAST.CDS.2214, bin89.fa_assembly.RAST.CDS.728_mRNA, bin89.fa_assembly.RAST.CDS.1457, bin89.fa_assembly.RAST.CDS.2563, bin89.fa_assembly.RAST.CDS.419_mRNA, bin89.fa_assembly.RAST.CDS.2564, bin89.fa_assembly.RAST.CDS.668_mRNA, bin89.fa_assembly.RAST.CDS.419, bin89.fa_assembly.RAST.CDS.668, bin89.fa_assembly.RAST.CDS.2564_mRNA, bin89.fa_assembly.RAST.CDS.1499, bin89.fa_assembly.RAST.CDS.611_mRNA, bin89.fa_assembly.RAST.CDS.611, bin89.fa_assembly.RAST.CDS.279_mRNA, bin89.fa_assembly.RAST.CDS.279, bin89.fa_assembly.RAST.CDS.609, bin89.fa_assembly.RAST.CDS.609_mRNA, bin89.fa_assembly.RAST.CDS.1907, bin89.fa_assembly.RAST.CDS.48, bin89.fa_assembly.RAST.CDS.2864_mRNA, bin89.fa_assembly.RAST.CDS.2864, bin89.fa_assembly.RAST.CDS.1933_mRNA, bin89.fa_assembly.RAST.CDS.1933, bin89.fa_assembly.RAST.CDS.357_mRNA, bin89.fa_assembly.RAST.CDS.357, bin89.fa_assembly.RAST.CDS.171, bin89.fa_assembly.RAST.CDS.171_mRNA, bin89.fa_assembly.RAST.CDS.1715_mRNA, bin89.fa_assembly.RAST.CDS.1715, bin89.fa_assembly.RAST.CDS.195, bin89.fa_assembly.RAST.CDS.195_mRNA, bin89.fa_assembly.RAST.CDS.2168, bin89.fa_assembly.RAST.CDS.2168_mRNA, bin89.fa_assembly.RAST.CDS.817_mRNA, bin89.fa_assembly.RAST.CDS.817, bin89.fa_assembly.RAST.CDS.2223, bin89.fa_assembly.RAST.CDS.499, bin89.fa_assembly.RAST.CDS.499_mRNA, bin89.fa_assembly.RAST.CDS.51_mRNA, bin89.fa_assembly.RAST.CDS.51, bin89.fa_assembly.RAST.CDS.1172, bin89.fa_assembly.RAST.CDS.1172_mRNA, bin89.fa_assembly.RAST.CDS.730, bin89.fa_assembly.RAST.CDS.730_mRNA, bin89.fa_assembly.RAST.CDS.2896, bin89.fa_assembly.RAST.CDS.1935_mRNA, bin89.fa_assembly.RAST.CDS.1935, bin89.fa_assembly.RAST.CDS.715, bin89.fa_assembly.RAST.CDS.715_mRNA, bin89.fa_assembly.RAST.CDS.610_mRNA, bin89.fa_assembly.RAST.CDS.610, bin89.fa_assembly.RAST.CDS.713, bin89.fa_assembly.RAST.CDS.713_mRNA, bin89.fa_assembly.RAST.CDS.2155, bin89.fa_assembly.RAST.CDS.2155_mRNA, bin89.fa_assembly.RAST.CDS.585, bin89.fa_assembly.RAST.CDS.3126, bin89.fa_assembly.RAST.CDS.378, bin89.fa_assembly.RAST.CDS.378_mRNA, bin89.fa_assembly.RAST.CDS.2140_mRNA, bin89.fa_assembly.RAST.CDS.2140, bin89.fa_assembly.RAST.CDS.841, bin89.fa_assembly.RAST.CDS.1762, bin89.fa_assembly.RAST.CDS.1328, bin89.fa_assembly.RAST.CDS.1781, bin89.fa_assembly.RAST.CDS.1327, bin89.fa_assembly.RAST.CDS.2374, bin89.fa_assembly.RAST.CDS.1941, bin89.fa_assembly.RAST.CDS.1941_mRNA, bin89.fa_assembly.RAST.CDS.2891, bin89.fa_assembly.RAST.CDS.2891_mRNA

Subsystem: Purine metabolism